One subsystem of 1235790.0 (lanl/friendlyNets), a genome-scale metabolic model of Eubacterium sp. 14-2: 3 reactions and 7 genes.
The model file names no subsystems; reactions are grouped by the subsystem or pathway that their identifiers have in BiGG, VMH, KEGG or MetaCyc, so a group may be only a fragment of its pathway.

1. acetaldehyde:NAD+ oxidoreductase (CoA-acetylating), EC 1.2.1.10
   Acetaldehyde + NAD + CoA <-> NADH + Acetyl-CoA + H+  (cytosol)
   Genes: EOT22692.1

2. 4-hydroxy-2-oxopentanoate pyruvate-lyase (acetaldehyde-forming), EC 4.1.3.39
   Pyruvate + Acetaldehyde <-> 4-Hydroxy-2-oxovalerate  (cytosol)
   Genes: EOT23604.1 or EOT26844.1

3. L-Phenylalanine:2-oxoglutarate aminotransferase, EC 2.6.1.1, 2.6.1.5, 2.6.1.57
   2-Oxoglutarate + L-Phenylalanine <-> L-Glutamate + Phenylpyruvate  (cytosol)
   Genes: EOT26689.1 or EOT26688.1 or EOT28812.1 or EOT23470.1 or EOT26688.1

Genes: EOT22692.1, EOT23604.1, EOT26844.1, EOT26689.1, EOT26688.1, EOT28812.1, EOT23470.1

Subsystem: Phenylalanine metabolism